A KEGG organism pathway
Organism: Escherichia coli P12b (Prokaryotes > Bacteria > Enterobacteria > Escherichia)
The steps and any description are KEGG's general ones. This genome's genes are matched to them by orthology.

Reactions:
3-Oxo-OPC8-CoA => OPC6-CoA. OPC6-CoA + Acetyl-CoA <=> CoA + 3-Oxo-OPC8-CoA (R07891, EC 2.3.1.16). Catalysed by acetyl-CoA acyltransferase: yfcY (P12B_c2435), fadA (P12B_c3967).
3-Oxo-OPC6-CoA => OPC4-CoA. OPC4-CoA + Acetyl-CoA <=> CoA + 3-Oxo-OPC6-CoA (R07895, EC 2.3.1.16). Catalysed by acetyl-CoA acyltransferase: yfcY, fadA.
3-Oxo-OPC4-CoA => (+)-7-Isojasmonic acid CoA. (+)-7-Isojasmonic acid CoA + Acetyl-CoA <=> CoA + 3-Oxo-OPC4-CoA (R07899, EC 2.3.1.16). Catalysed by acetyl-CoA acyltransferase: yfcY, fadA.
Phosphatidylcholine => (9Z,12Z,15Z)-Octadecatrienoic acid. Phosphatidylcholine + H2O <=> 1-Acyl-sn-glycero-3-phosphocholine + (9Z,12Z,15Z)-Octadecatrienoic acid (R07859, EC 3.1.1.4). Catalysed by phospholipase A1/A2: pldA (P12B_c3945).
Phosphatidylcholine => (9Z,12Z,15Z)-Octadecatrienoic acid. Phosphatidylcholine + H2O <=> 2-Acyl-sn-glycero-3-phosphocholine + (9Z,12Z,15Z)-Octadecatrienoic acid (R07860, EC 3.1.1.32). Catalysed by phospholipase A1/A2: pldA.

Name of this pathway: alpha-Linolenic acid metabolism - Escherichia coli P12b
KEGG pathway elp00592
Class: Metabolism > Lipid metabolism
